Pyruvate metabolism in Lactobacillus delbrueckii subsp. indicus
Subsystem of Lactobacillus delbrueckii subsp. indicus strain JCM 15610 (Tjmoutinho/Lactobacillus), a genome-scale metabolic model of Lactobacillus delbrueckii subsp. indicus. It holds 8 reactions and 12 genes.
The model file names no subsystems; reactions are grouped by the subsystem or pathway that their identifiers have in BiGG, VMH, KEGG or MetaCyc, so a group may be only a fragment of its pathway.

reaction | equation | compartment | EC | gene rule | PMID
rxn00146_c: (R)-Lactate:ferricytochrome-c 2-oxidoreductase | 2 Cytochrome c3+ + D-Lactate <=> Pyruvate + 2 H+ + 2 Cytochrome c2+ | cytosol | 1.1.2.4 | 249265_._4_._peg_._1310 or 249265_._4_._peg_._1842 or 249265_._4_._peg_._748 or 249265_._4_._peg_._93 | -
rxn00152_c: Pyruvate:oxygen 2-oxidoreductase (phosphorylating) | O2 + Phosphate + Pyruvate + H+ => CO2 + H2O2 + Acetylphosphate | cytosol | 1.2.3.3 | 249265_._4_._peg_._2038 or 249265_._4_._peg_._770 | -
rxn00230_c: diphosphate:acetate phosphotransferase | PPi + Acetate <=> Phosphate + Acetylphosphate | cytosol | 2.7.2.12 | 249265_._4_._peg_._1699 | -
rxn00147_c: ATP:pyruvate,water phosphotransferase | H2O + ATP + Pyruvate => Phosphate + AMP + Phosphoenolpyruvate + 3 H+ | cytosol | 2.7.9.2 | 249265_._4_._peg_._768 | -
rxn00251_c: phosphate:oxaloacetate carboxy-lyase (adding phosphate;phosphoenolpyruvate-forming) | Phosphate + Oxaloacetate + H+ <=> H2O + CO2 + Phosphoenolpyruvate | cytosol | 4.1.1.31 | 249265_._4_._peg_._470 | -
rxn00500_c: (R)-Lactate:NAD+ oxidoreductase | NAD + D-Lactate <=> NADH + Pyruvate + H+ | cytosol | 1.1.1.28 | (249265_._4_._peg_._1310 or 249265_._4_._peg_._1842 or 249265_._4_._peg_._748 or 249265_._4_._peg_._93) or (249265_._4_._peg_._1310 or 249265_._4_._peg_._1842 or 249265_._4_._peg_._748 or 249265_._4_._peg_._93) | -
rxn00145_c: (S)-Lactate:ferricytochrome-c 2-oxidoreductase | 2 Cytochrome c3+ + L-Lactate <=> Pyruvate + 2 H+ + 2 Cytochrome c2+ | cytosol | 1.1.2.3 | 249265_._4_._peg_._112 or 249265_._4_._peg_._85 | -
rxn00162_c: oxaloacetate carboxy-lyase (pyruvate-forming) | Oxaloacetate + H+ => CO2 + Pyruvate | cytosol | 1.1.1.38, 1.1.1.40, 4.1.1.112 | 249265_._4_._peg_._1321 | -